Pathway: Toluene degradation - Legionella pneumophila Paris (serogroup 1)
KEGG pathway lpp00623
Organism: Legionella pneumophila Paris (serogroup 1) (Prokaryotes > Bacteria > other Gammaproteobacteria > Legionella)
Derived from the reference map by orthology, which does not show that the pathway is active here.
Class: Metabolism > Xenobiotics biodegradation and metabolism

## Reactions
* 3-Chloro-2-methyldienelactone => 3-Chloro-2-methylmaleylacetate. 3-Chloro-2-methyldienelactone + H2O <=> 3-Chloro-2-methylmaleylacetate (R09220, EC 3.1.1.45). Catalysed by carboxymethylenebutenolidase: lpp1605.
* 2-Chloro-5-methyl-cis-dienelactone => 2-Chloro-5-methylmaleylacetate. 2-Chloro-5-methyl-cis-dienelactone + H2O <=> 2-Chloro-5-methylmaleylacetate (R09222, EC 3.1.1.45). Catalysed by carboxymethylenebutenolidase: lpp1605.
